Inositol phosphate metabolism in Salmonella enterica subsp enterica serovar Newport str SL254
Subsystem of AGORA2 Salmonella enterica subsp enterica serovar Newport str SL254, a genome-scale metabolic model of Salmonella enterica subsp enterica serovar Newport str SL254, version 2.01. It holds 12 reactions and 13 genes.

1. D-2,3-Dikety 4-deoxy-epi-inisitol dehydratase, EC 3.7.1.22
   D-2,3-Diketo 4-deoxy-epi-inositol + H2O => 5-Deoxy glucuronic acid + H+  (cytosol)
   Genes: MB33_RS08225

2. 1-Phosphatidyl-1D-Myo-Inositol-3, 4-Bisphosphate 4-Phosphohydrolase, EC 3.1.3.66
   H2O + 1-phosphatidyl-1D-myo-inositol 3,4-bisphosphate(5-) => 1-phosphatidyl-1D-myo-inositol 3-phosphate(3-) + phosphate  (cytosol)
   Genes: MB33_RS19040

3. Phosphatidylinositol-3, 4, 5-Trisphosphate 3-Phosphatase, EC 3.1.3.67
   H2O + 1-phosphatidyl-1D-myo-inositol 3,4-bisphosphate(5-) => 1-phosphatidyl-1D-myo-inositol 4-phosphate(3-) + phosphate  (cytosol)
   Genes: WP_000106854.1

4. ATP:1-phosphatidyl-1D-myo-inositol-4-phosphate 5-phosphotransferase
   ATP + 1-phosphatidyl-1D-myo-inositol 4-phosphate(3-) <=> ADP + H+ + phosphatidylinositol 4,5-bisphosphate  (cytosol)
   Genes: WP_000818621.1 or WP_000983570.1

5. Phosphatidylinositol-3,4,5-trisphosphate 3-phosphohydrolase
   H2O + 1-phosphatidyl-1D-myo-inositol 3,4,5-trisphosphate(7-) <=> phosphatidylinositol 4,5-bisphosphate + phosphate  (cytosol)
   Genes: WP_000948794.1

6. Inositol-1, 3-Bisphosphate 3-Phosphatase, EC 3.1.3.64
   H2O + 1D-myo-Inositol 1,3-bisphosphate => 1D-myo-inositol 1-phosphate(2-) + phosphate  (cytosol)
   Genes: WP_000106854.1

7. Myo-Inositol 1-Phosphatase, EC 3.1.3.25
   H2O + 1D-myo-inositol 1-phosphate(2-) => myo-inositol + phosphate  (cytosol)
   Genes: MB33_RS05680

8. Inositol-1, 4, 5-Trisphosphate 3-Kinase
   ATP + 1D-myo-inositol 1,4,5-trisphosphate(6-) => ADP + H+ + 1D-myo-inositol 1,3,4,5-tetrakisphosphate(8-)  (cytosol)
   Genes: MB33_RS13345 or WP_000561677.1

9. Inositol-3, 4-Bisphosphate 4-Phosphatase, EC 3.1.3.66
   H2O + 1D-myo-Inositol 3,4-bisphosphate => 1D-myo-inositol 3-phosphate(2-) + phosphate  (cytosol)
   Genes: MB33_RS19040

10. Myo-Inositol 3-Phosphatase, EC 3.1.3.25
   H2O + 1D-myo-inositol 3-phosphate(2-) => myo-inositol + phosphate  (cytosol)
   Genes: MB33_RS05680

11. Myo-Inositol 4-Phosphatase, EC 3.1.3.25
   H2O + 1D-myo-inositol 4-phosphate(2-) => myo-inositol + phosphate  (cytosol)
   Genes: MB33_RS05680

12. myo-Inositol-hexakisphosphate 6-phosphohydrolase
   H2O + myo-inositol hexakisphosphate(12-) <=> myo-inositol 1,3,4,5,6-pentakisphosphate(10-) + phosphate  (cytosol)
   Genes: MB33_RS23945 or MB33_RS18270 or MB33_RS07370 or WP_001132983.1